Exchange and demand reactions in an organism or community that the file does not name
Subsystem of B_eggerthii (behzadk/ParaGEM), a genome-scale metabolic model of an organism or community that the file does not name. It holds 145 reactions.

Boundary reactions, extracellular space, both ways: (S)-Propane-1,2-diol; D-Glucose; H2O; H+; 2-Phosphoglycolate; L-Leucine; 3-Methylbutanoic acid; Chloride; L-Arabinose; Alpha-L-Arabinan (3 subunits); 4-Aminobutanoate; Acetaldehyde; N-Acetyl-D-glucosamine 1-phosphate; Acetate; Phosphate; Adenosine; Inosine; Ammonium; 2-Oxoglutarate; L-Malate; D-Alanyl-D-alanine; L-Asparagine; L-Cysteine; D-Alanine; L-Glutamine; L-Arginine; Allantoin; Cys-Gly; Maltose; Maltotriose; Starch n=1200 repeat units (300 repeat units amylose, 900 repeat units amylopectin, corresponds to potatoe starch); Amylose (n=300 repeat units, alpha-1,4-glc); Fe3+; L-Aspartate; Potassium; L-Proline; Methanol; Butyrate (n-C4:0); Calcium; Cellulose (n=6 repeating units); Choline sulfate; Chorismate; Citrate; Magnesium; Mn2+; Co2+; Zinc; Succinate; Formate; CO2; Cu2+; L-Glutamate; Cytidine; Deoxyadenosine; Deoxyinosine; DAMP; Decanoate (n-C10:0); DCMP; Deoxycytidine; DGMP; Deoxyguanosine; DIMP; Deoxyribose; DUMP; Deoxyuridine; D-Galacturonate; Ethanolamine; Ethanol; H2; Fe2+; Enterochelin; Fe-enterobactin; Folate; L-Fucose; Fumarate; D-Galactose; Galactomannan(n=4 repeat units mannose, alpha-1,4 man); Galactomannan (n=600 repeat units mannose, alpha-1,4 man); Galactomannan(n=6 repeat units mannose, alpha-1,4 man); Galactitol; D-Glucosamine; D-Gluconate; D-Glucuronate; Beta-1,3/1,4-glucan (Barley, n=6, Glc beta1->3,4 Glc); Beta-1,3/1,4-glucan (Barley, n=4, Glc beta1->3,4 Glc); D-Glutamate; Glycerol 3-phosphate; Glycine betaine; Glycolate; Glycogen (n=1500 repeat units) (glc alpha 1,4/6 glc); Glycerol; GMP; Guanosine; Hydrogen sulfide; 3-hydroxycinnamic acid; Protoheme; 4-Hydroxyphenylacetate; 3-(3-hydroxy-phenyl)propionate; L-Isoleucine; Myo-Inositol; Alpha L Arabinan; Lactose; L-alanine-D-glutamate; L-alanine-L-glutamate; KDO(2)-lipid (A); L-Lactate; Laminaribiose; L-Lyxose; Mannotetraose; Undecaprenyl diphosphate; Nitrous oxide; Nitrite; UMP; Nitrate; Nitric oxide; Uridine; Undecaprenyl diphosphate galactose-rhamnose-mannose-abequose-acetyl; Octanoate (n-C8:0); Phenylacetic acid; Phosphoenolpyruvate; Propionate (n-C3:0); L-Prolinylglycine; Pullulan (n=1200 repeat units, alpha-1,4 and alph-1,6 bounds); Pyruvate; Sulfate; L-Valine; Raffinose; Spermidine; L-Rhamnose; D-Sorbitol; D-tartrate; Thymidine; Toluene; Trehalose; Undecaprenyl phosphate; Xanthosine; Xylan (12 backbone units, 3 glcur side chain); Xylan (4 backbone units, 1 glcur side chain); Xylan (8 backbone units, 2 glcur side chain); Xylotriose; D-Xylose; Xylobiose.

Boundary reactions, cytosol, leaves the system: P-Cresol; 5'-deoxyribose.

Boundary reactions, extracellular space, leaves the system: Uracil.